Generated from BioCyc Pathway/Genome Database (SystemsBioinformatics/pub-data): flavin biosynthesis II (archaea)
Organism: Pseudomonas putida KT2440
4 reactions and 7 genes.
The model file names no subsystems; reactions are grouped by the subsystem or pathway that their identifiers have in BiGG, VMH, KEGG or MetaCyc, so a group may be only a fragment of its pathway.

- FMN + ATP + H+ <-> FAD + diphosphate in the CCO-CYTOSOL. ATP:FMN adenylyltransferase (EC 2.7.7.2), encoded by PP_0602. BIOCYC: FADSYN-RXN
- D-ribulose 5-phosphate <-> formate + 1-deoxy-L-glycero-tetrulose 4-phosphate + H+ in the CCO-CYTOSOL. 3,4-Dihydroxy-2-butanone 4-phosphate synthase (EC 4.1.99.12), encoded by (PP_0516) or (PP_0530) or (PP_3813). BIOCYC: DIOHBUTANONEPSYN-RXN
- 5-amino-6-(D-ribitylamino)uracil + 1-deoxy-L-glycero-tetrulose 4-phosphate <-> 6,7-dimethyl-8-(1-D-ribityl)lumazine + H+ + 2 H2O + phosphate in the CCO-CYTOSOL. 6,7-Dimethyl-8-(1-D-ribityl)lumazine:6,7-dimethyl-8-(1-D-ribityl) (EC 2.5.1.78), encoded by PP_0517. BIOCYC: LUMAZINESYN-RXN
- 2 6,7-dimethyl-8-(1-D-ribityl)lumazine + H+ <-> 5-amino-6-(D-ribitylamino)uracil + riboflavin in the CCO-CYTOSOL. 6,7-Dimethyl-8-(1-D-ribityl)lumazine:6,7-dimethyl-8-(1-D-ribityl) (EC 2.5.1.9), encoded by (PP_0515) or (PP_2916). BIOCYC: RIBOFLAVIN-SYN-RXN